A KEGG organism pathway
Organism: Borreliella burgdorferi N40 (Prokaryotes > Bacteria > Spirochaetota > Borreliella)
Projected from a reference pathway through KEGG orthologs, so not all of it need apply to this organism.

## Genes
BbuN40_0094: V-type ATP synthase alpha chain (V-type ATPase subunitA) [K02117; EC 7.1.2.2, 7.2.2.1]
BbuN40_0093: V-type ATP synthase beta chain (V-type ATPase subunitB) [K02118]
BbuN40_0092: V-type ATPase, D subunit [K02120]
BbuN40_0096: V-type ATP synthase subunit E (V-type ATPase subunit E) [K02121]
BbuN40_0091: V-type ATP synthase subunit I (V-type ATPase subunit I) [K02123]
BbuN40_0090: V-type ATPase, subunit K [K02124]

Name of this pathway: Oxidative phosphorylation - Borreliella burgdorferi N40
KEGG pathway bbn00190
Class: Metabolism > Energy metabolism
